One subsystem of JX_bin_31_pep (JianfengLiu1/Biohydrogen_GEMs_iMeta), a genome-scale metabolic model of an organism or community that the file does not name: 11 reactions and 7 genes.
The model file names no subsystems; reactions are grouped by the subsystem or pathway that their identifiers have in BiGG, VMH, KEGG or MetaCyc, so a group may be only a fragment of its pathway.

- ATP + Dephospho-CoA => ADP + CoA + H+ in the cytosol. Dephospho-CoA kinase, encoded by JX_bin_31_GM000347.
- ATP + GTP => AMP + Guanosine 3'-diphosphate 5'-triphosphate + H+ in the cytosol. ATP:GTP 3'-diphosphotransferase (EC 2.7.6.5), encoded by JX_bin_31_GM000423.
- ATP + H+ + Lipoate => Lipoyl-AMP + Diphosphate in the cytosol. Lipoate-ATP adenylate transferase, encoded by JX_bin_31_GM000315.
- Phosphate + N Ribosylnicotinamide <=> Nicotinamide + Alpha-D-Ribose 1-phosphate + H+ in the cytosol. Purine-nucleoside phosphorylase, encoded by JX_bin_31_GM001523.
- ATP + Riboflavin C17H20N4O6 => ADP + FMN C17H19N4O9P + H+ in the cytosol. Riboflavin kinase, no gene assigned.
- ATP + FMN C17H19N4O9P + H+ => FAD + Diphosphate in the cytosol. FMN adenylyltransferase, no gene assigned.
- Fe2+ + Staphyloferrin A <=> Iron bound extracellular staphyloferrin A in the extracellular space. Staphyloferrin A Mediated Iron Acquisition, encoded by JX_bin_31_GM000552.
- Fe2+ + Staphyloferrin B <=> Iron bound extracellular staphyloferrin B in the extracellular space. Staphyloferrin B Mediated Iron Acquisition, encoded by JX_bin_31_GM000552.
- ATP + L-Cysteine + 1-deoxy-D-xylulose 5-phosphate + L-Tyrosine => 4-Hydroxy-benzyl alcohol + 4-Methyl-5-(2-phosphoethyl)-thiazole + L-Alanine + AMP + CO2 + H2O + Diphosphate + H+ in the cytosol. Thiazole phosphate synthesis, no gene assigned.
- N-Lipoyl gcvh-L protein + NAD+ => N-Lipoyl ADP-ribose gcvh-L protein + Nicotinamide in the cytosol. GcvH-L complex ADP ribosylation, encoded by JX_bin_31_GM001341.
- N-Lipoyl ADP-ribose gcvh-L protein + H2O => ADPribose + N-Lipoyl gcvh-L protein + H+ in the cytosol. GcvH-L complex reverse ADP ribosylation, encoded by JX_bin_31_GM001340.

Subsystem: Cofactor and Prosthetic Group Metabolism